Cholesterol metabolism in Escherichia coli P0302308 11
Subsystem of AGORA2 Escherichia coli P0302308 11, a genome-scale metabolic model of Escherichia coli P0302308 11, version 2.01. It holds 4 reactions and 3 genes.

1. Dimethylallyltranstransferase (DMATT), EC 2.5.1.1
   Dimethylallyl diphosphate + Isopentenyl diphosphate → Geranyl diphosphate + Diphosphate  (cytosol)
   Genes: ECP030230811_RS02475 and ECP030230811_RS18110 and unknown genes

2. Geranyltranstransferase (GRTT), EC 2.5.1.10
   Geranyl diphosphate + Isopentenyl diphosphate → Farnesyl diphosphate + Diphosphate  (cytosol)
   Genes: unknown genes and ECP030230811_RS18110 and ECP030230811_RS02475

3. Farnesyltranstransferase (FRTT), EC 2.5.1.29
   Farnesyl diphosphate + Isopentenyl diphosphate → 2-trans,6-trans,10-trans-geranylgeranyl diphosphate(3-) + Diphosphate  (cytosol)
   Genes: ECP030230811_RS18110

4. Farnesyltranstransferase (Trans, Trans, Cis-Geranylgeranyl Diphosphate-Generating) (FT), EC 2.5.1.-
   Farnesyl diphosphate + Isopentenyl diphosphate → Diphosphate + trans,trans,cis-Geranylgeranyl diphosphate  (cytosol)
   Genes: ECP030230811_RS00940

Genes: ECP030230811_RS02475, ECP030230811_RS18110, ECP030230811_RS00940